Aminobenzoate degradation - Alteromonas sp. I4
KEGG pathway alto00627
Organism: Alteromonas sp. I4 (Prokaryotes > Bacteria > other Gammaproteobacteria > Alteromonas)
Genes are placed on KEGG's reference pathway by orthology. The organism may not use every step.
Only part of this genome's gene assignments is listed here.
Class: Metabolism > Xenobiotics biodegradation and metabolism

## Reactions
3,4-Dihydroxybenzoate => 4-Carboxy-2-hydroxymuconate semialdehyde. 3,4-Dihydroxybenzoate + Oxygen <=> 4-Carboxy-2-hydroxymuconate semialdehyde (R01632, EC 1.13.11.8). Catalysed by protocatechuate 4,5-dioxygenase, alpha chain: ligA_1 (AltI4_14890); protocatechuate 4,5-dioxygenase, beta chain: pcaH (AltI4_14880).
Phenol => 4-Hydroxybenzoate. 4-Hydroxybenzoate <=> Phenol + CO2 (R01238, EC 4.1.1.61). Catalysed by flavin prenyltransferase: ubiX (AltI4_40560).
Crotonoyl-CoA => (S)-3-Hydroxybutanoyl-CoA. (S)-3-Hydroxybutanoyl-CoA <=> Crotonoyl-CoA + H2O (R03026, EC 4.2.1.17). Catalysed by enoyl-CoA hydratase: AltI4_26980.
3-O-Methylgallate => 2-Pyrone-4,6-dicarboxylate. 3-O-Methylgallate + Oxygen <=> 2-Pyrone-4,6-dicarboxylate + Methanol (R04280, EC 1.13.11.8). Catalysed by protocatechuate 4,5-dioxygenase, alpha chain: ligA_1; protocatechuate 4,5-dioxygenase, beta chain: pcaH.
Gallate => (1E)-4-Oxobut-1-ene-1,2,4-tricarboxylate. Gallate + Oxygen <=> (1E)-4-Oxobut-1-ene-1,2,4-tricarboxylate (R09565, EC 1.13.11.8). Catalysed by protocatechuate 4,5-dioxygenase, alpha chain: ligA_1; protocatechuate 4,5-dioxygenase, beta chain: pcaH.
3-O-Methylgallate => 4-Carboxy-2-hydroxy-6-methoxy-6-oxohexa-2,4-dienoate. 3-O-Methylgallate + Oxygen <=> 4-Carboxy-2-hydroxy-6-methoxy-6-oxohexa-2,4-dienoate (R09272, EC 1.13.11.8). Catalysed by protocatechuate 4,5-dioxygenase, alpha chain: ligA_1; protocatechuate 4,5-dioxygenase, beta chain: pcaH.
